One subsystem of AGORA2 Streptococcus mutans SF12, a genome-scale metabolic model of Streptococcus mutans SF12, version 2.01: 3 reactions and 2 genes.

reaction | equation | compartment | EC | gene rule | PMID
Dimethylallyltranstransferase | Dimethylallyl diphosphate + Isopentenyl diphosphate → Geranyl diphosphate + Diphosphate | cytosol | 2.5.1.1 | unknown gene and SMU105_RS04195 and unknown genes | -
Geranyltranstransferase | Geranyl diphosphate + Isopentenyl diphosphate → Farnesyl diphosphate + Diphosphate | cytosol | 2.5.1.10 | (SMU105_RS04195 and unknown genes or SMU105_RS04195 | -
Farnesyltranstransferase (Trans, Trans, Cis-Geranylgeranyl Diphosphate-Generating) | Farnesyl diphosphate + Isopentenyl diphosphate → Diphosphate + trans,trans,cis-Geranylgeranyl diphosphate | cytosol | 2.5.1.- | SMU105_RS03150 | -

Genes: SMU105_RS04195, SMU105_RS03150

Subsystem: Cholesterol metabolism